SRR9219900.asm1 (Gibbons-Lab/2021_microbiome_course_data), a genome-scale metabolic model of an organism or community that the file does not name: subsystems with one or two reactions
The model file names no subsystems; reactions are grouped by the subsystem or pathway that their identifiers have in BiGG, VMH, KEGG or MetaCyc, so a group may be only a fragment of its pathway.

1. 1,3-propanediol dehydrogenase
   H+ + L-Lactaldehyde + Nicotinamide adenine dinucleotide phosphate - reduced <=> 1,3-Propanediol + Nicotinamide adenine dinucleotide phosphate  (cytosol)
   Genes: k141_48_56
2. Manose epimerase
   D-Mannose <=> D-Glucose  (cytosol)
   Genes: k141_114_90
Subsystem: Alternate Carbon

1. 2-dehydropantoate formaldehyde-lyase (3-methyl-2-oxobutanoate-forming), EC 2.1.2.11, 4.1.2.12
   2-Dehydropantoate <=> 3-Methyl-2-oxobutanoate + Formaldehyde  (cytosol)
   Genes: k141_27_6
2. Pantoate---beta-alanine ligase, EC 6.3.2.1
   Beta-Alanine + ATP + (R)-Pantoate => AMP + H+ + (R)-Pantothenate + Diphosphate  (cytosol)
   Genes: k141_27_7
Subsystem: Pantothenate and CoA biosynthesis

1. 2 succinyl 6 hydroxy 2 4 cyclohexadiene 1 carboxylate synthase, EC 2.2.1.9, 2.5.1.64, 4.1.1.71, 4.1.3.-, 4.2.99.20
   2-Oxoglutarate + H+ + Isochorismate <=> 2-Succinyl-6-hydroxy-2,4-cyclohexadiene-1-carboxylate + CO2 + Pyruvate  (cytosol)
   Genes: k141_93_8
2. R05611
   All-trans-Heptaprenyl diphosphate + Isopentenyl diphosphate => All-trans-Octaprenyl diphosphate + Diphosphate  (cytosol)
   Genes: k141_56_31
Subsystem: Ubiquinone and other terpenoid-quinone biosynthesis

1. 3-Aminopropanoate 2-oxoglutarate aminotransferase
   2-Oxoglutarate + Beta-Alanine <=> L-Glutamate + Malonate semialdehyde  (cytosol)
   Genes: k141_209_49 or k141_36_33
Subsystem: Alanine, aspartate and glutamate metabolism

1. 3-oxoadipate CoA-transferase, EC 2.8.3.6
   3-Oxoadipate + Succinyl-CoA => 3-Oxoadipyl-CoA + Succinate  (cytosol)
   Genes: k141_93_53 and k141_93_54
Subsystem: Aromatic Compounds Degradation, B Ketoadipate pathway

1. 3-oxoadipyl-CoA thiolase, EC 2.3.1.16, 2.3.1.174
   Coenzyme A + 3-Oxoadipyl-CoA => Acetyl-CoA + Succinyl-CoA  (cytosol)
   Genes: k141_170_1 or k141_198_65
Subsystem: Benzoate degradation

1. 4-Aminobutyraldehyde:NAD+ oxidoreductase, EC 1.2.1.3
   4-Aminobutanal + H2O + Nicotinamide adenine dinucleotide phosphate <=> 4-Aminobutanoate + 2 H+ + Nicotinamide adenine dinucleotide phosphate - reduced  (cytosol)
   Genes: k141_194_6
Subsystem: Urea cycle and metabolism of amino groups

1. 4 hydroxy benzyl alcohol dehydrogenase
   4-Hydroxy-benzyl alcohol + Nicotinamide adenine dinucleotide <=> 4-Hydroxybenzaldehyde + H+ + Nicotinamide adenine dinucleotide - reduced  (cytosol)
Subsystem: Cofactor and Prosthetic Group Biosynthesis, Thiamine Metabolism

1. Acetoacetyl CoA reductase, EC 1.1.1.36
   Acetoacetyl-CoA + H+ + Nicotinamide adenine dinucleotide phosphate - reduced <=> (R)-3-Hydroxybutyryl-CoA + Nicotinamide adenine dinucleotide phosphate  (cytosol)
   Genes: k141_193_114
Subsystem: PHB byosynthesis

1. Phosphoacetylglucosamine mutase, EC 5.4.2.3
   N-Acetyl-D-glucosamine 6-phosphate <=> N-Acetyl-D-glucosamine 1-phosphate  (cytosol)
   Genes: k141_56_42
Subsystem: Aminosugars metabolism

1. Acetolactate synthase (step 2)
   2-(alpha-Hydroxyethyl)thiamine diphosphate + Pyruvate => (S)-2-Acetolactate + Thiamine diphosphate  (cytosol)
   Genes: k141_27_26 or k141_27_59 or k141_27_60
Subsystem: Amino acid metabolism: Valine, Leucine and Isoleucine biosynthesis

1. Acetoin dehydrogenase
   R Acetoin + Coenzyme A + Nicotinamide adenine dinucleotide => Acetaldehyde + Acetyl-CoA + H+ + Nicotinamide adenine dinucleotide - reduced  (cytosol)
   Genes: k141_177_96 or k141_27_24
Subsystem: Alternate Carbon, Butanediol Metabolism

1. MNXR85327, EC 3.5.1.90
   Adenosyl cobinamide + H2O <=> Adenosyl-cobyric acid + 1-Aminopropan-2-ol  (cytosol)
Subsystem: Vitamins & Cofactor Biosynthesis

1. 4 amino 5 hydroxymethyl 2 methylpyrimidine synthetase
   5-amino-1-(5-phospho-D-ribosyl)imidazole + 2 H+ => 4-Amino-5-hydroxymethyl-2-methylpyrimidine + Glycolaldehyde + Phosphate  (cytosol)
   Genes: k141_201_14
2. Thiazole synthesis from xylulose
   L-Cysteine + 1-deoxy-D-xylulose + Oxidized ferredoxin + L-Tyrosine => 4-Hydroxy-benzyl alcohol + 4-Methyl-5-(2-hydroxyethyl)-thiazole + CO2 + Reduced ferredoxin + H2O + 2 H+ + Ammonium + Pyruvate  (cytosol)
   Genes: k141_201_18
Subsystem: Thiamine metabolism

1. 4 amino 5 hydroxymethyl 2 methylpyrimidine synthetase
   5-amino-1-(5-phospho-D-ribosyl)imidazole + H2O => 4-Amino-5-hydroxymethyl-2-methylpyrimidine + Glycolaldehyde + 0.5 O2 + Phosphate  (cytosol)
   Genes: k141_201_14
2. Biotin synthase, EC 2.8.1.6
   Dethiobiotin + 2 Sulfur => Biotin + Hydrogen sulfide  (cytosol)
   Genes: k141_35_31
Subsystem: Coenzymes and prosthetic groups

1. Phosphoribosylaminoimidazole carboxylase, EC 4.1.1.21
   5-amino-1-(5-phospho-D-ribosyl)imidazole + CO2 <=> 5-amino-1-(5-phospho-D-ribosyl)imidazole-4-carboxylate + H+  (cytosol)
   Genes: k141_186_31 or (k141_186_31 and k141_186_32)
Subsystem: IMP Biosynthesis

1. Branched-chain-amino-acid transaminase
   (S)-3-Methyl-2-oxopentanoate + L-Glutamate <=> 2-Oxoglutarate + L-Isoleucine  (cytosol)
   Genes: k141_144_7
2. D-alanine transaminase, EC 2.6.1.21
   2-Oxoglutarate + D-Alanine <=> D-Glutamate + Pyruvate  (cytosol)
   Genes: k141_144_7 or k141_95_101
Subsystem: Stickland Reaction

1. S-adenosylmethione:2-demthylmenaquinone methyltransferase (menaquinone 8)
   2-Demethylmenaquinone 8 + S-Adenosyl-L-methionine + H+ => S-Adenosyl-L-homocysteine + Menaquinol 8  (cytosol)
   Genes: k141_112_19
Subsystem: Ubiquinone Biosynthesis

1. Nalpha-(beta-alanyl)-L-histidine hydrolase IR
   L-Carnosine + H2O => Beta-Alanine + L-Histidine  (cytosol)
   Genes: k141_18_45
2. B alanine pyruvate aminotransferase, EC 2.6.1.18
   Beta-Alanine + Pyruvate <=> L-Alanine + Malonate semialdehyde  (cytosol)
   Genes: k141_35_32
Subsystem: beta-Alanine metabolism

1. ATP:pantetheine-4'-phosphate adenylyltransferase, EC 2.7.7.3
   ATP + H+ + Pantetheine 4'-phosphate => Dephospho-CoA + Diphosphate  (cytosol)
   Genes: k141_168_40
Subsystem: Cofactor and Prosthetic Group Biosynthesis, Pantothenate and CoA Biosynthesis

1. Arginase, EC 3.5.3.1
   L-Arginine + H2O => Ornithine + Urea  (cytosol)
   Genes: k141_162_88
Subsystem: Urea cycle/amino group metabolism

1. Arginine/ornithine antiporter
   L-Arginine [extracellular space] + Ornithine [cytosol] <=> L-Arginine [cytosol] + Ornithine [extracellular space]
   Genes: k141_34_2
Subsystem: ARG transport

1. DABA aminotransferase
   L-2,4-Diaminobutanoate + 2-Oxoglutarate + H+ <=> L-Aspartate 4-semialdehyde + L-Glutamate  (cytosol)
   Genes: k141_209_49
2. L aspartate semialdehyde dehydrogenase  NADP
   L-Aspartate 4-semialdehyde + H2O + Nicotinamide adenine dinucleotide phosphate => L-Aspartate + 2 H+ + Nicotinamide adenine dinucleotide phosphate - reduced  (cytosol)
   Genes: k141_36_32
Subsystem: Alternate Carbon and Nitrogen source, Ectoine Metabolism

1. Catalase, EC 1.11.1.21, 1.11.1.6
   2 Hydrogen peroxide => 2 H2O + O2  (cytosol)
   Genes: k141_114_26 or k141_95_61
2. Superoxide dismutase, EC 1.15.1.1
   2 H+ + 2 Superoxide anion => Hydrogen peroxide + O2  (cytosol)
   Genes: k141_114_59 or k141_40_11
Subsystem: ROS Detoxification

1. CDAPPA HP, EC 3.6.1.26
   CDP-Diacylglycerol Hp specific + H2O => CMP + 2 H+ + Phosphatidic acid Hp specific  (cytosol)
   Genes: k141_114_50
2. DASYN HP, EC 2.7.7.41
   CTP + H+ + Phosphatidic acid Hp specific <=> CDP-Diacylglycerol Hp specific + Diphosphate  (cytosol)
   Genes: k141_203_27
Subsystem: Glycerolipid Synthesis

1. Choline dehydrogenase, EC 1.1.1.1
   Choline + Nicotinamide adenine dinucleotide => Betaine aldehyde + H+ + Nicotinamide adenine dinucleotide - reduced  (cytosol)
   Genes: k141_12_21 or k141_194_5
2. NH4OH dissociation
   H+ + Ammonium hydroxide <=> H2O + Ammonium  (cytosol)
Subsystem: Other Amino Acid Metabolism

1. MNXR26399
   Carbon monoxide + 2 Oxidized ferredoxin + H2O <=> CO2 + 2 Reduced ferredoxin + 2 H+  (cytosol)
   Genes: k141_162_3 and k141_162_5
Subsystem: Carbon metabolism

1. Cyanide sulfurtransferase, EC 2.8.1.1
   Hydrogen cyanide + Thiosulfate => H+ + Sulfite + Thiocyanate  (cytosol)
   Genes: k141_111_41 or k141_36_39 or k141_39_86 or k141_95_86
2. 3-Mercaptopyruvate:Cyanide Sulfurtransferase
   Mercaptopyruvate + Sulfite => Pyruvate + Thiosulfate  (cytosol)
   Genes: k141_95_86
Subsystem: Sulfite metabolism

1. DHORD3, EC 1.3.3.1
   (S)-Dihydroorotate + Menaquinone 6 => Menaquinol 6 + Orotate  (cytosol)
   Genes: k141_13_37
Subsystem: UTP/CTP de novo Synthesis

1. 1,2-Dihydroxy-1,2-dihydrophenylacetyl-CoA Hydratase/Isomerase/Ketothiolase complex
   1,2-Dihydroxy-1,2-dihydrophenylacetyl-CoA + Coenzyme A + 2 H2O => (3S)-3-Hydroxyadipyl-CoA + Acetyl-CoA + Hydrogen + H+  (cytosol)
   Genes: k141_170_1 and k141_170_11 and k141_170_4
2. 3-hydroxyadipyl-CoA dehydrogenase
   (3S)-3-Hydroxyadipyl-CoA => Hydrogen + 3-Oxoadipyl-CoA  (cytosol)
   Genes: k141_170_3 and k141_170_5
Subsystem: Phenylacetyl-CoA pathway

1. 2 5 diketo D gluconate reductase
   2,5-diketo-D-gluconate + H+ + Nicotinamide adenine dinucleotide phosphate - reduced => 2-Dehydro-D-gluconate + Nicotinamide adenine dinucleotide phosphate  (cytosol)
   Genes: k141_133_2
Subsystem: Alternate Carbon, Ascorbate and Aldarate Metabolism

1. Enolase-phosphatase E1, EC 3.1.3.77
   2,3-diketo-5-methylthio-1-phosphopentane + H2O => 1,2-Dihydroxy-5-(methylthio)pent-1-en-3-one + Phosphate  (cytosol)
Subsystem: Methionine Salvage

1. Formate dehydrogenase, EC 1.2.1.2
   Formate + Nicotinamide adenine dinucleotide => CO2 + Nicotinamide adenine dinucleotide - reduced  (cytosol)
   Genes: k141_175_73 or k141_216_53 or k141_36_86 or k141_74_3 or k141_79_44 or (k141_114_72 and k141_74_3) or (k141_114_74 and k141_114_75 and k141_114_76 and k141_114_77)
Subsystem: Methane metabolism

1. Ferredoxin---NADP+ reductase, EC 1.18.1.2
   2 Reduced ferredoxin + H+ + Nicotinamide adenine dinucleotide phosphate <=> 2 Oxidized ferredoxin + Nicotinamide adenine dinucleotide phosphate - reduced  (cytosol)
   Genes: k141_177_94 or (k141_13_39 and k141_177_94)
Subsystem: Photosynthesis

1. Farnesyltranstransferase, EC 2.5.1.29
   Farnesyl diphosphate + Isopentenyl diphosphate => Geranylgeranyl diphosphate + Diphosphate  (cytosol)
   Genes: k141_203_29 or k141_38_48 or k141_56_31
Subsystem: Cholesterol metabolism

1. D-glucarate transport via proton symport, reversible
   D-Glucarate [extracellular space] + H+ [extracellular space] => D-Glucarate [cytosol] + H+ [cytosol]
   Genes: k141_198_12
2. 4-aminobutyrate/glutamate antiport
   4-Aminobutanoate [cytosol] + L-Glutamate [extracellular space] <=> 4-Aminobutanoate [extracellular space] + L-Glutamate [cytosol]
   Genes: k141_113_2
Subsystem: Putative Transporters

1. Glucan hydrolysis by beta-1,4- and beta-1,3 glucosidase
   Beta-1,3/1,4-glucan (Barley, n=4, Glc beta1->3,4 Glc) + 3 H2O => 4 D-Glucose  (cytosol)
   Genes: k141_93_141
2. Glucan hydrolysis by beta-1,4- and beta-1,3 glucosidase
   Beta-1,3/1,4-glucan (Barley, n=6, Glc beta1->3,4 Glc) + 5 H2O => 6 D-Glucose  (cytosol)
   Genes: k141_93_141
Subsystem: Glucan Metabolism

1. Glyoxalase I; Ni-dependent, EC 4.4.1.5
   (R)-S-Lactoylglutathione <=> Reduced glutathione + Methylglyoxal  (cytosol)
   Genes: k141_40_16
Subsystem: Calvin cycle/Pentose phosphate pathway

1. Bidirectional [NiFe] Hydrogenase, EC 1.12.1.3, 1.12.1.5
   H+ + Nicotinamide adenine dinucleotide phosphate - reduced <=> Hydrogen + Nicotinamide adenine dinucleotide phosphate  (cytosol)
   Genes: k141_13_64 and k141_44_14
Subsystem: Hydrogen production

1. Trans-hexaprenyltranstransferase, EC 2.5.1.-
   All trans Hexaprenyl diphosphate + Isopentenyl diphosphate => All-trans-Heptaprenyl diphosphate + Diphosphate  (cytosol)
   Genes: k141_56_31
Subsystem: Teichoic acid biosynthesis

1. 2-hydroxyhepta-2,4-diene-1,7-dioate isomerase
   2-Hydroxyhepta-2-4-dienedioate <=> 2-Oxohept-3-ene-1,7-dioate  (cytosol)
   Genes: k141_12_83
2. 2-oxo-hept-3-ene-1,7-dioate hydratase, EC 4.2.1.-
   2-Oxohept-3-ene-1,7-dioate + H2O => 2,4-Dihydroxyhept-2-enedioate  (cytosol)
   Genes: k141_84_19
Subsystem: Tyrosine metabolism

1. IBTOLt
   Isobutanol [cytosol] => Isobutanol [extracellular space]
2. Inorganic phosphate exchange, diffusion
   Phosphate [cytosol] => Phosphate [extracellular space]
   Genes: k141_48_77
Subsystem: Transport of unknown mechanism

1. Isocitrate dehydrogenase (NAD), EC 1.1.1.286, 1.1.1.41
   Isocitrate + Nicotinamide adenine dinucleotide <=> 2-Oxoglutarate + CO2 + Nicotinamide adenine dinucleotide - reduced  (cytosol)
   Genes: k141_12_103
Subsystem: Citrate cycle (TCA cycle)

1. B-ketoacyl synthetase (palmitate, n-C16:0), EC 2.3.1.41, 2.3.1.85
   Acetyl-CoA + 20 H+ + 7 Malonyl CoA + 14 Nicotinamide adenine dinucleotide phosphate - reduced => 7 CO2 + 8 Coenzyme A + 6 H2O + Hexadecanoate (n-C16:0) + 14 Nicotinamide adenine dinucleotide phosphate  (cytosol)
   Genes: k141_15_24 or (k141_12_144 and k141_12_148) or (k141_12_144 and k141_12_146 and k141_12_147 and k141_209_62) or (k141_12_144 and k141_12_146 and k141_12_147 and k141_12_148 and k141_203_22 and k141_40_48)
Subsystem: Fatty acid elongation

1. Laminaribiase
   H2O + Laminaribiose => 2 D-Glucose  (cytosol)
   Genes: k141_93_141
Subsystem: Laminarine Metabolism

1. 2-C-methyl-D-erythritol 4-phosphate cytidylyltransferase
   2-C-methyl-D-erythritol 4-phosphate + CTP + H+ => 4-(cytidine 5'-diphospho)-2-C-methyl-D-erythritol + Diphosphate  (cytosol)
   Genes: k141_36_114
Subsystem: Cofactor and Prosthetic Group Biosynthesis, Terpenoid backbone biosynthesis

1. Myo Inositol 1 phosphate synthase, EC 5.5.1.4
   D-Glucose 6-phosphate => 1D-myo-Inositol 1-phosphate  (cytosol)
   Genes: k141_44_87
Subsystem: Inositol phosphate metabolism

1. Methylmalonate-semialdehyde dehydrogenase (propanol), EC 1.2.1.87
   Coenzyme A + Nicotinamide adenine dinucleotide + Propanal => H+ + Nicotinamide adenine dinucleotide - reduced + Propanoyl-CoA  (cytosol)
   Genes: k141_33_30 or k141_84_18
Subsystem: 1 2 Propanediol Catabolism

1. Methylmalonate-semialdehyde dehydrogenase (malonic semialdehyde), EC 1.2.1.18, 1.2.1.27
   Coenzyme A + Malonate semialdehyde + Nicotinamide adenine dinucleotide => Acetyl-CoA + CO2 + Nicotinamide adenine dinucleotide - reduced  (cytosol)
   Genes: k141_33_30
Subsystem: Inositol Metabolism

1. Mannitol dehydrogenase (fructose), EC 1.1.1.11, 1.1.1.67
   D-Mannitol + Nicotinamide adenine dinucleotide => D-Fructose + H+ + Nicotinamide adenine dinucleotide - reduced  (cytosol)
   Genes: k141_217_16
2. Mannitol dehydrogenase, EC 1.1.1.255
   D-Mannitol + Nicotinamide adenine dinucleotide <=> H+ + D-Mannose + Nicotinamide adenine dinucleotide - reduced  (cytosol)
   Genes: k141_217_16
Subsystem: Mannitol Metabolism

1. 5, 10 methylenetetrahydrofolate reductase NADPH, EC 1.5.1.20
   2 H+ + 5,10-Methylenetetrahydrofolate + Nicotinamide adenine dinucleotide phosphate - reduced => 5-Methyltetrahydrofolate + Nicotinamide adenine dinucleotide phosphate  (cytosol)
   Genes: k141_175_9
Subsystem: Cofactor biosynthesis: Folate biosynthesis

1. NAR_syn_2
   Reduced ferredoxin + 2 H+ + Nitrate => Oxidized ferredoxin + H2O + Nitrite  (cytosol)
   Genes: k141_79_44
2. NTRARz
   Nitrate + Reduced thioredoxin => H2O + Nitrite + Oxidized thioredoxin  (cytosol)
   Genes: k141_177_25
Subsystem: Nitrite metabolism

1. Ammomnium proton dissociation
   H+ + Ammonia <=> Ammonium  (cytosol)
   Genes: none (spontaneous)
Subsystem: Other

1. Nitrate transport, extracellular
   Nitrate [extracellular space] <=> Nitrate [cytosol]
   Genes: k141_93_27
Subsystem: NO3 transport

1. Nucleoside-triphosphatase (ATP), EC 3.6.1.15, 3.6.1.3, 3.6.1.5, 3.6.1.8, 3.6.3.1, 3.6.3.10, 3.6.3.11, 3.6.3.12, 3.6.3.14, 3.6.3.15, 3.6.3.16, 3.6.3.17, 3.6.3.18, 3.6.3.19, 3.6.3.2, 3.6.3.20, 3.6.3.21, 3.6.3.22, 3.6.3.23, 3.6.3.24, 3.6.3.25, 3.6.3.26, 3.6.3.27, 3.6.3.28, 3.6.3.29, 3.6.3.3, 3.6.3.30, 3.6.3.31, 3.6.3.32, 3.6.3.33, 3.6.3.34, 3.6.3.35, 3.6.3.36, 3.6.3.37, 3.6.3.38, 3.6.3.39, 3.6.3.4, 3.6.3.40, 3.6.3.41, 3.6.3.42, 3.6.3.43, 3.6.3.44, 3.6.3.46, 3.6.3.47, 3.6.3.48, 3.6.3.49, 3.6.3.5, 3.6.3.50, 3.6.3.51, 3.6.3.52, 3.6.3.53, 3.6.3.54, 3.6.3.6, 3.6.3.7, 3.6.3.8, 3.6.3.9, 3.6.4.1, 3.6.4.10, 3.6.4.11, 3.6.4.12, 3.6.4.13, 3.6.4.2, 3.6.4.3, 3.6.4.4, 3.6.4.5, 3.6.4.6, 3.6.4.7, 3.6.4.8, 3.6.4.9
   ATP + H2O => ADP + H+ + Phosphate  (cytosol)
   Genes: k141_177_70 or k141_193_29
2. ATP maintenance requirement, EC 3.6.1.15, 3.6.1.3, 3.6.1.5
   ATP + H2O => ADP + H+ + Phosphate  (cytosol)
Subsystem: Biomass and maintenance functions

1. PC2DHG
   Dihydrosirohydrochlorin + Nicotinamide adenine dinucleotide phosphate => H+ + Nicotinamide adenine dinucleotide phosphate - reduced + Sirohydrochlorin  (cytosol)
   Genes: k141_39_31
Subsystem: Porphyrin and chlorophyll metabolism

1. Pyruvate dehydrogenase (lipoamide), EC 1.2.4.1
   H+ + Lipoamide + Pyruvate => S-Acetyldihydrolipoamide + CO2  (cytosol)
   Genes: k141_27_26 or (k141_27_26 and k141_85_17) or (k141_18_6 and k141_27_26 and k141_85_17)
2. Pyruvate dehydrogenase (dihydrolipoamide) reversible, EC 2.3.1.12, 2.3.1.168
   S-Acetyldihydrolipoamide + Coenzyme A <=> Acetyl-CoA + Dihydrolipoamide  (cytosol)
   Genes: k141_27_25 or k141_85_17
Subsystem: Gluconeogenesis

1. PhenylethylalcoholPQQ oxidoreductase
   Phenylethyl alcohol + Pyrroloquinoline-quinone + H+ => Phenylacetaldehyde + Reduced pyrroloquinoline-quinone  (periplasm)
   Genes: k141_27_16
Subsystem: Aromatic Compounds Degradation, Phenylacetyl CoA Catabolom

1. Phosphoenolpyruvate carboxylase
   Bicarbonate + Phosphoenolpyruvate => Oxaloacetate + Phosphate  (cytosol)
   Genes: k141_114_12
Subsystem: Pyruvate metabolism/TCA Reactions

1. PHCHGS
   L 1 Pyrroline 3 hydroxy 5 carboxylate + H2O + H+ <=> L 4 Hydroxyglutamate semialdehyde  (cytosol)
Subsystem: Glyoxylate Biosynthesis

1. L Phenylalanine tetrahydrobiopterinoxygen oxidoreductase  Tetrahydromonapterin
   O2 + L-Phenylalanine + Tetrahydromonapterin => Dihydromonapterin + H2O + L-Tyrosine  (cytosol)
Subsystem: Aromatic Compounds Degradation, Homogentisate pathway

1. PHNO
   H2O + Nicotinamide adenine dinucleotide + Phosphonate <=> 3 H+ + Nicotinamide adenine dinucleotide - reduced + Phosphate  (cytosol)
   Genes: k141_175_94 or k141_175_95
Subsystem: Phosphonate and phosphate metabolism

1. 4'-Phosphopantothenate:L-cysteine ligase, EC 6.3.2.5
   D-4'-Phosphopantothenate + ATP + L-Cysteine => N-((R)-4-Phosphopantothenoyl)-L-cysteine + AMP + H+ + Diphosphate  (cytosol)
   Genes: k141_168_45
Subsystem: CoA Biosynthesis

1. Pseudouridylate synthase
   Alpha-D-Ribose 5-phosphate + Uracil => H2O + Pseudouridine 5 phosphate  (cytosol)
   Genes: k141_12_153 or k141_195_2
Subsystem: Translation

1. Pyridoxine:NADP+ 4-oxidoreductase, EC 1.1.1.65
   H+ + Nicotinamide adenine dinucleotide phosphate - reduced + Pyridoxal => Nicotinamide adenine dinucleotide phosphate + Pyridoxine  (cytosol)
   Genes: k141_38_46 or k141_95_100
Subsystem: Vitamin B6 metabolism

1. Raffinose hydrolyzing enzyme, EC 3.2.1.26
   H2O + Raffinose => D-Fructose + Melibiose  (cytosol)
Subsystem: Raffinose Metabolism

1. Salicylate synthase, EC 4.2.99.21
   Isochorismate => Pyruvate + Salicylate  (cytosol)
   Genes: k141_15_30
Subsystem: siderophore biosynthesis

1. Superoxide dismutase, EC 1.15.1.1
   2 H+ + 2 Superoxide anion => Hydrogen peroxide + O2  (periplasm)
   Genes: k141_40_20
Subsystem: superoxide radicals degradation

1. Succinate:fumarate antiporter
   Fumarate [extracellular space] + Succinate [cytosol] <=> Fumarate [cytosol] + Succinate [extracellular space]
   Genes: k141_193_4
Subsystem: FUM transport

1. Ferredoxin-sulfite reductase, EC 1.8.7.1
   6 Reduced ferredoxin + 8 H+ + Sulfite => 6 Oxidized ferredoxin + 3 H2O + Hydrogen sulfide  (cytosol)
   Genes: k141_180_16
Subsystem: Sulfur Cysteine and methionine metabolism

1. UDP-N-acetyl-D-glucosamine 2-epimerase (Hydrolysis), EC 3.2.1.183, 5.1.3.14, 5.1.3.7
   H2O + UDP-N-acetyl-D-glucosamine <=> N-Acetyl-D-mannosamine + H+ + UDP  (cytosol)
   Genes: k141_119_89 or k141_144_22 or k141_168_25
2. UDP-N-acetylglucosamine 4-epimerase, EC 5.1.3.2, 5.1.3.7
   UDP-N-acetyl-D-glucosamine <=> UDP-N-acetyl-D-galactosamine  (cytosol)
   Genes: k141_168_25 or k141_51_10
Subsystem: Aminosugar metabolism

1. Urease, EC 3.5.1.5
   H2O + 2 H+ + Urea => CO2 + 2 Ammonium  (cytosol)
   Genes: k141_36_92
Subsystem: UREA CYCLE